Valine, leucine and isoleucine degradation in Eshraghiella crossota
Subsystem of 45851.0 (lanl/friendlyNets), a genome-scale metabolic model of Eshraghiella crossota. It holds 5 reactions and 5 genes.
The model file names no subsystems; reactions are grouped by the subsystem or pathway that their identifiers have in BiGG, VMH, KEGG or MetaCyc, so a group may be only a fragment of its pathway.

1. Propanoyl-CoA:carbon-dioxide ligase (ADP-forming) (rxn01355_c0), EC 6.4.1.3
   Propionyl-CoA + ATP + H2CO3 -> D-methylmalonyl-CoA + ADP + Phosphate + H+  (cytosol)
   Genes: NQ527_RS07150 [WP_005600683.1] or NQ527_RS01070 [WP_005601861.1]

2. L-Isoleucine:2-oxoglutarate aminotransferase (rxn01575_c0), EC 2.6.1.42
   L-Isoleucine + 2-Oxoglutarate <-> 3MOP + L-Glutamate  (cytosol)
   Genes: NQ527_RS08695 [WP_005601224.1] or NQ527_RS04115 [WP_005603919.1]

3. L-Valine:2-oxoglutarate aminotransferase (rxn00903_c0), EC 2.6.1.42, 2.6.1.6
   L-Valine + 2-Oxoglutarate <-> L-Glutamate + 3-Methyl-2-oxobutanoate  (cytosol)
   Genes: NQ527_RS08695 [WP_005601224.1] or NQ527_RS04115 [WP_005603919.1]

4. L-Leucine:2-oxoglutarate aminotransferase (rxn00806_c0), EC 2.6.1.42, 2.6.1.6, 2.6.1.67
   2-Oxoglutarate + L-Leucine <-> 4MOP + L-Glutamate  (cytosol)
   Genes: NQ527_RS08695 [WP_005601224.1] or NQ527_RS04115 [WP_005603919.1]

5. acetyl-CoA:propanoyl-CoA 2-C-acetyltransferase (rxn00676_c0), EC 2.3.1.16, 2.3.1.9
   Acetyl-CoA + Propionyl-CoA <-> 2-Methylacetoacetyl-CoA + CoA  (cytosol)
   Genes: NQ527_RS07725 [WP_005600883.1]

Genes: NQ527_RS07150, NQ527_RS01070, NQ527_RS08695, NQ527_RS04115, NQ527_RS07725